One subsystem of 693988.0 (lanl/friendlyNets), a genome-scale metabolic model of Bilophila sp. 4_1_30: 6 reactions and 4 genes.
The model file names no subsystems; reactions are grouped by the subsystem or pathway that their identifiers have in BiGG, VMH, KEGG or MetaCyc, so a group may be only a fragment of its pathway.

1. UDP-N-acetylmuramoyl-L-alanyl-D-glutamyl-L-lysine:alanyl-D-alanine, EC 6.3.2.10
   Ala-Ala + UDP-N-acetylmuramoyl-L-alanyl-gamma-D-glutamyl-L-lysine + ATP → ADP + Phosphate + H+ + UDPMurAc(oyl-L-Ala-D-gamma-Glu-L-Lys-D-Ala-D-Ala)  (cytosol)
   Genes: EGW42278.1

2. UDPMurAc(oyl-L-Ala-D-gamma-Glu-L-Lys-D-Ala-D-Ala):undecaprenyl-phosphate phospho-N-acetylmuramoyl-pentapeptide-transferase, EC 2.7.8.13
   Undecaprenylphosphate + UDPMurAc(oyl-L-Ala-D-gamma-Glu-L-Lys-D-Ala-D-Ala) ⇌ MurAc(oyl-L-Ala-D-gamma-Glu-L-Lys-D-Ala-D-Ala)-diphospho- undecaprenol + UMP  (cytosol)
   Genes: EGW42277.1

3. UDP-N-acetylmuramoyl-L-alanyl-gamma-D-glutamyl-meso-2,6-diaminopimeloyl-D-alanyl-D-alanine:undecaprenyl-phosphate phospho-N-acetylmuramoyl-pentapeptide-transferase, EC 2.7.8.13
   UDP-N-acetylmuramoyl-L-alanyl-D-glutamyl-6-carboxy-L-lysyl-D-alanyl- D-alanine + Undecaprenylphosphate ⇌ UMP + Undecaprenyl-diphospho-N-acetylmuramoyl-L-alanyl-D-glutamyl-meso-2-6-diaminopimeloyl-D-alanyl-D-alanine  (cytosol)
   Genes: EGW42277.1

4. UDP-N-acetyl-D-glucosamine:undecaprenyl-diphospho-N-acetylmuramoyl-L-alanyl-gamma-D-glutamyl-meso-2,6-diaminopimeloyl-D-alanyl-D-alanine 4-beta-N-acetylglucosaminlytransferase, EC 2.4.1.227
   UDP-N-acetylglucosamine + Undecaprenyl-diphospho-N-acetylmuramoyl-L-alanyl-D-glutamyl-meso-2-6-diaminopimeloyl-D-alanyl-D-alanine ⇌ Undecaprenyl-diphospho-N-acetylmuramoyl--N-acetylglucosamine-L-ala-D-glu-meso-2-6-diaminopimeloyl-D-ala-D-ala + UDP  (cytosol)
   Genes: EGW42274.1

5. UDP-N-acetyl-D-glucosamine:N-acetyl-alpha-D-muramyl(oyl-L-Ala-gamma-D-Glu-L-Lys-D-Ala-D-Ala)-diphosphoundecaprenol 4-beta-N-acetylglucosaminlytransferase, EC 2.4.1.227
   UDP-N-acetylglucosamine + MurAc(oyl-L-Ala-D-gamma-Glu-L-Lys-D-Ala-D-Ala)-diphospho- undecaprenol ⇌ Undecaprenyl-diphospho-N-acetylmuramoyl-(N-acetylglucosamine)-L-alanyl-gamma-D-glutamyl-L-lysyl-D-alanyl-D-alanine + UDP  (cytosol)
   Genes: EGW42274.1

6. Undecaprenyl-diphosphate phosphohydrolase, EC 3.6.1.27
   H2O + Bactoprenyl diphosphate → Phosphate + 2 H+ + Undecaprenylphosphate  (cytosol)
   Genes: EGW44895.1

Subsystem: Peptidoglycan biosynthesis